EMBL GEMs Rhodococcus hoagii 103S: Aromatic Compound degradation
Organism: Rhodococcus hoagii 103S
4 reactions and 2 genes.
The model file names no subsystems; reactions are grouped by the subsystem or pathway that their identifiers have in BiGG, VMH, KEGG or MetaCyc, so a group may be only a fragment of its pathway.

1. Benzyl alcohol dehydrogenase, EC 1.1.1.90
   NAD+ + Benzyl alcohol <-> H+ + NADH + Benzaldehyde  (cytosol)
   Genes: WP_013414659.1

2. Benzaldehyde dehydrogenase, EC 1.2.1.29
   H2O + NAD+ + Benzaldehyde -> 2 H+ + NADH + Benzoate  (cytosol)

3. Succinyl:benzoate CoA transferase
   4 H+ + Succinyl-CoA + Benzoate <-> Succinate + Benzoyl-CoA  (cytosol)
   Genes: WP_005513648.1

4. Succinyl:4-hydroxybenzoate CoA transferase
   4-Hydroxybenzoate + Succinyl-CoA <-> Succinate + 4 hydroxybenoyl CoA  (cytosol)
   Genes: WP_005513648.1

Genes: WP_013414659.1, WP_005513648.1